Renz2020 - GEM of Human alveolar macrophage with SARS-CoV-2 (MSBIDynamics/HMPV-Host-VBOF): O-Glycan biosynthesis
Organism: an organism or community that the file does not name
7 reactions.
The model file names no subsystems; reactions are grouped by the subsystem or pathway that their identifiers have in BiGG, VMH, KEGG or MetaCyc, so a group may be only a fragment of its pathway.

1. GalNAc transferase, Golgi apparatus (GALNTg)
   Ser/Thr + UDP-N-acetyl-D-galactosamine -> Tn antigen g + H+ + UDP  (Golgi)
   MetaNetX MNXR100001

2. Core 6 beta-GlcNAc-transferase A, Golgi apparatus (CORE6GTg)
   Tn antigen g + UDP-N-acetyl-D-glucosamine -> Core6 g + H+ + UDP  (Golgi)
   MetaNetX MNXR96858

3. N-acetylgalactosamine 3-beta-galactosyltransferase, Golgi apparatus (N3Tg), EC 2.4.1.122
   Tn antigen g + UDPgalactose -> T antigen (core 1) + H+ + UDP  (Golgi)
   KEGG R05908; MetaNetX MNXR101800

4. Core 2 acetylglucosaminyltransferase, Golgi apparatus (CORE2GTg), EC 2.4.1.102
   T antigen (core 1) + UDP-N-acetyl-D-glucosamine -> Core2 g + H+ + UDP  (Golgi)
   MetaNetX MNXR96854

5. Beta-galactoside alpha-2,3-sialyltransferase (T antigen) (S23Tg)
   T antigen (core 1) + CMP-N-acetylneuraminate -> CMP + H+ + ST antigen g  (Golgi)
   MetaNetX MNXR104147

6. Alpha-N-acetylgalactosaminide alpha-2,6-sialyltransferase (NS26T2g)
   CMP-N-acetylneuraminate + ST antigen g -> CMP + DsT antigen g + H+  (Golgi)
   MetaNetX MNXR102025

7. Alpha-N-acetylgalactosaminide alpha-2,6-sialyltransferase (NS26Tg), EC 2.4.99.3
   Tn antigen g + CMP-N-acetylneuraminate -> CMP + H+ + STn antigen g  (Golgi)
   KEGG R05911; MetaNetX MNXR102026